A KEGG organism pathway
Organism: Aeromonas rivipollensis (Prokaryotes > Bacteria > other Gammaproteobacteria > Aeromonas)
Genes are placed on KEGG's reference pathway by orthology. The organism may not use every step.

Reaction sequence 1:
Step 1: Pyruvate => (S)-2-Acetolactate. (S)-2-Acetolactate + CO2 <=> 2 Pyruvate (R00226, EC 2.2.1.6). Catalysed by acetolactate synthase I/II/III large subunit: C7N77_04925, C7N77_07990; acetolactate synthase I/III small subunit: C7N77_08000; acetolactate synthase II small subunit: C7N77_04930.
Step 2: (S)-2-Acetolactate <=> 3-Hydroxy-3-methyl-2-oxobutanoic acid (R05071, EC 1.1.1.86). Catalysed by ketol-acid reductoisomerase: C7N77_04735.
Step 3: 3-Hydroxy-3-methyl-2-oxobutanoic acid => (R)-2,3-Dihydroxy-3-methylbutanoate. (R)-2,3-Dihydroxy-3-methylbutanoate + NADP+ <=> 3-Hydroxy-3-methyl-2-oxobutanoic acid + NADPH + H+ (R04440, EC 1.1.1.86). Catalysed by ketol-acid reductoisomerase: C7N77_04735.
Alternative to steps 2-3: (S)-2-Acetolactate => (R)-2,3-Dihydroxy-3-methylbutanoate. (R)-2,3-Dihydroxy-3-methylbutanoate + NADP+ <=> (S)-2-Acetolactate + NADPH + H+ (R04439, EC 1.1.1.86). Catalysed by ketol-acid reductoisomerase: C7N77_04735.
Step 4: (R)-2,3-Dihydroxy-3-methylbutanoate => 3-Methyl-2-oxobutanoic acid. (R)-2,3-Dihydroxy-3-methylbutanoate <=> 3-Methyl-2-oxobutanoic acid + H2O (R04441, EC 4.2.1.9). Catalysed by dihydroxy-acid dehydratase: C7N77_04940.
Step 5: 3-Methyl-2-oxobutanoic acid <=> L-Valine. L-Valine + 2-Oxoglutarate <=> 3-Methyl-2-oxobutanoic acid + L-Glutamate (R01214, EC 2.6.1.42). Catalysed by branched-chain amino acid aminotransferase: C7N77_04935.
Step 6: New starting compound: 2-Oxobutanoate => (S)-2-Aceto-2-hydroxybutanoate. Pyruvate + 2-Oxobutanoate <=> (S)-2-Aceto-2-hydroxybutanoate + CO2 (R08648, EC 2.2.1.6). Catalysed by acetolactate synthase I/II/III large subunit: C7N77_04925, C7N77_07990; acetolactate synthase I/III small subunit: C7N77_08000; acetolactate synthase II small subunit: C7N77_04930.
Step 7: (S)-2-Aceto-2-hydroxybutanoate <=> (R)-3-Hydroxy-3-methyl-2-oxopentanoate (R05069, EC 1.1.1.86). Catalysed by ketol-acid reductoisomerase: C7N77_04735.
Step 8: (R)-3-Hydroxy-3-methyl-2-oxopentanoate => (R)-2,3-Dihydroxy-3-methylpentanoate. (R)-2,3-Dihydroxy-3-methylpentanoate + NADP+ <=> (R)-3-Hydroxy-3-methyl-2-oxopentanoate + NADPH + H+ (R05068, EC 1.1.1.86). Catalysed by ketol-acid reductoisomerase: C7N77_04735.
Step 9: (R)-2,3-Dihydroxy-3-methylpentanoate => (S)-3-Methyl-2-oxopentanoic acid. (R)-2,3-Dihydroxy-3-methylpentanoate <=> (S)-3-Methyl-2-oxopentanoic acid + H2O (R05070, EC 4.2.1.9). Catalysed by dihydroxy-acid dehydratase: C7N77_04940.
Step 10: (S)-3-Methyl-2-oxopentanoic acid <=> L-Isoleucine. L-Isoleucine + 2-Oxoglutarate <=> (S)-3-Methyl-2-oxopentanoic acid + L-Glutamate (R02199, EC 2.6.1.42). Catalysed by branched-chain amino acid aminotransferase: C7N77_04935.

Reaction sequence 2:
Step 1: L-Aspartate => 4-Phospho-L-aspartate. ATP + L-Aspartate <=> ADP + 4-Phospho-L-aspartate (R00480, EC 2.7.2.4). Catalysed by aspartate kinase: C7N77_01635, C7N77_16430; bifunctional aspartokinase / homoserine dehydrogenase 1: C7N77_10235; bifunctional aspartokinase / homoserine dehydrogenase 2: C7N77_07095.
Step 2: 4-Phospho-L-aspartate => L-Aspartate 4-semialdehyde. L-Aspartate 4-semialdehyde + Orthophosphate + NADP+ <=> 4-Phospho-L-aspartate + NADPH + H+ (R02291, EC 1.2.1.11). Catalysed by aspartate-semialdehyde dehydrogenase: C7N77_12120, asd (C7N77_15630).
Step 3: L-Aspartate 4-semialdehyde => (2S,4S)-4-Hydroxy-2,3,4,5-tetrahydrodipicolinate. L-Aspartate 4-semialdehyde + Pyruvate <=> (2S,4S)-4-Hydroxy-2,3,4,5-tetrahydrodipicolinate + H2O (R10147, EC 4.3.3.7). Catalysed by 4-hydroxy-tetrahydrodipicolinate synthase: C7N77_06820, C7N77_08035.
Step 4: (2S,4S)-4-Hydroxy-2,3,4,5-tetrahydrodipicolinate => 2,3,4,5-Tetrahydrodipicolinate. 2,3,4,5-Tetrahydrodipicolinate + NAD+ + H2O <=> (2S,4S)-4-Hydroxy-2,3,4,5-tetrahydrodipicolinate + NADH + H+ (R04198, EC 1.17.1.8). Catalysed by 4-hydroxy-tetrahydrodipicolinate reductase: C7N77_11900. Alternatively: 2,3,4,5-Tetrahydrodipicolinate + NADP+ + H2O <=> (2S,4S)-4-Hydroxy-2,3,4,5-tetrahydrodipicolinate + NADPH + H+ (R04199, EC 1.17.1.8). Catalysed by 4-hydroxy-tetrahydrodipicolinate reductase: C7N77_11900.
Step 5: 2,3,4,5-Tetrahydrodipicolinate => N-Succinyl-2-L-amino-6-oxoheptanedioate. Succinyl-CoA + 2,3,4,5-Tetrahydrodipicolinate + H2O <=> CoA + N-Succinyl-2-L-amino-6-oxoheptanedioate (R04365, EC 2.3.1.117). Catalysed by 2,3,4,5-tetrahydropyridine-2,6-dicarboxylate N-succinyltransferase: dapD (C7N77_09225).
Step 6: N-Succinyl-2-L-amino-6-oxoheptanedioate => N-Succinyl-LL-2,6-diaminoheptanedioate. N-Succinyl-LL-2,6-diaminoheptanedioate + 2-Oxoglutarate <=> N-Succinyl-2-L-amino-6-oxoheptanedioate + L-Glutamate (R04475, EC 2.6.1.17). Catalysed by acetylornithine/N-succinyldiaminopimelate aminotransferase: C7N77_19275.
Step 7: N-Succinyl-LL-2,6-diaminoheptanedioate => LL-2,6-Diaminoheptanedioate. N-Succinyl-LL-2,6-diaminoheptanedioate + H2O <=> Succinate + LL-2,6-Diaminoheptanedioate (R02734, EC 3.5.1.18). Catalysed by succinyl-diaminopimelate desuccinylase: dapE (C7N77_18475).
Step 8: LL-2,6-Diaminoheptanedioate <=> meso-2,6-Diaminoheptanedioate (R02735, EC 5.1.1.7). Catalysed by diaminopimelate epimerase: C7N77_02255.
Step 9: meso-2,6-Diaminoheptanedioate => L-Lysine. meso-2,6-Diaminoheptanedioate <=> L-Lysine + CO2 (R00451, EC 4.1.1.20). Catalysed by diaminopimelate decarboxylase: lysA (C7N77_02260).

Reaction sequence 3 (genes listed for only part of it):
Step 1: L-Aspartate => 4-Phospho-L-aspartate. Reaction R00480 (C7N77_01635, C7N77_16430, C7N77_10235, C7N77_07095), as in step 1 of reaction sequence 2.
Step 2: 4-Phospho-L-aspartate => L-Aspartate 4-semialdehyde. Reaction R02291 (C7N77_12120, asd), as in step 2 of reaction sequence 2.
Step 3: L-Aspartate 4-semialdehyde => L-Homoserine. L-Homoserine + NAD+ <=> L-Aspartate 4-semialdehyde + NADH + H+ (R01773, EC 1.1.1.3). Catalysed by bifunctional aspartokinase / homoserine dehydrogenase 1: C7N77_10235; bifunctional aspartokinase / homoserine dehydrogenase 2: C7N77_07095. Alternatively: L-Homoserine + NADP+ <=> L-Aspartate 4-semialdehyde + NADPH + H+ (R01775, EC 1.1.1.3). Catalysed by bifunctional aspartokinase / homoserine dehydrogenase 1: C7N77_10235; bifunctional aspartokinase / homoserine dehydrogenase 2: C7N77_07095.
Step 4: L-Homoserine => O-Succinyl-L-homoserine. Succinyl-CoA + L-Homoserine <=> CoA + O-Succinyl-L-homoserine (R01777, EC 2.3.1.46). Catalysed by homoserine O-succinyltransferase/O-acetyltransferase: C7N77_02190.
Step 5: O-Succinyl-L-homoserine => L-Cystathionine. O-Succinyl-L-homoserine + L-Cysteine <=> L-Cystathionine + Succinate (R03260, EC 2.5.1.48). Catalysed by cystathionine gamma-synthase: metB (C7N77_07090).
Step 6: From the product of step 3: L-Homoserine => O-Phospho-L-homoserine. ATP + L-Homoserine <=> ADP + O-Phospho-L-homoserine (R01771, EC 2.7.1.39). Catalysed by homoserine kinase: C7N77_10240.
Step 7: O-Phospho-L-homoserine => L-Cystathionine. Reaction R13363. No gene is listed for this step.
Step 8: L-Cystathionine => L-Homocysteine. L-Cystathionine + H2O <=> L-Homocysteine + Ammonia + Pyruvate (R01286, EC 4.4.1.13). Catalysed by cysteine-S-conjugate beta-lyase: C7N77_18940.
Step 9: L-Homocysteine => L-Methionine. 5-Methyltetrahydrofolate + L-Homocysteine <=> Tetrahydrofolate + L-Methionine (R00946, EC 2.1.1.13). Catalysed by 5-methyltetrahydrofolate--homocysteine methyltransferase: C7N77_02445. Alternatively: 5-Methyltetrahydropteroyltri-L-glutamate + L-Homocysteine <=> Tetrahydropteroyltri-L-glutamate + L-Methionine (R04405, EC 2.1.1.14). Catalysed by 5-methyltetrahydropteroyltriglutamate--homocysteine methyltransferase: C7N77_13135.

Reaction sequence 4:
Step 1: 5-Phospho-alpha-D-ribose 1-diphosphate => 1-(5-Phospho-D-ribosyl)-ATP. 1-(5-Phospho-D-ribosyl)-ATP + Diphosphate <=> ATP + 5-Phospho-alpha-D-ribose 1-diphosphate (R01071, EC 2.4.2.17). Catalysed by ATP phosphoribosyltransferase: C7N77_14500.
Step 2: 1-(5-Phospho-D-ribosyl)-ATP => Phosphoribosyl-AMP. 1-(5-Phospho-D-ribosyl)-ATP + H2O <=> Phosphoribosyl-AMP + Diphosphate (R04035, EC 3.6.1.31). Catalysed by phosphoribosyl-AMP cyclohydrolase / phosphoribosyl-ATP pyrophosphohydrolase: C7N77_14550.
Step 3: Phosphoribosyl-AMP => 5-(5-Phospho-D-ribosylaminoformimino)-1-(5-phosphoribosyl)-imidazole-4-carboxamide. Phosphoribosyl-AMP + H2O <=> 5-(5-Phospho-D-ribosylaminoformimino)-1-(5-phosphoribosyl)-imidazole-4-carboxamide (R04037, EC 3.5.4.19). Catalysed by phosphoribosyl-AMP cyclohydrolase / phosphoribosyl-ATP pyrophosphohydrolase: C7N77_14550.
Step 4: 5-(5-Phospho-D-ribosylaminoformimino)-1-(5-phosphoribosyl)-imidazole-4-carboxamide <=> N-(5'-Phospho-D-1'-ribulosylformimino)-5-amino-1-(5''-phospho-D-ribosyl)-4-imidazolecarboxamide (R04640, EC 5.3.1.16). Catalysed by phosphoribosylformimino-5-aminoimidazole carboxamide ribotide isomerase: hisA (C7N77_14525).
Step 5: N-(5'-Phospho-D-1'-ribulosylformimino)-5-amino-1-(5''-phospho-D-ribosyl)-4-imidazolecarboxamide => D-erythro-1-(Imidazol-4-yl)glycerol 3-phosphate. N-(5'-Phospho-D-1'-ribulosylformimino)-5-amino-1-(5''-phospho-D-ribosyl)-4-imidazolecarboxamide + L-Glutamine <=> D-erythro-1-(Imidazol-4-yl)glycerol 3-phosphate + 1-(5'-Phosphoribosyl)-5-amino-4-imidazolecarboxamide + L-Glutamate (R04558, EC 4.3.2.10). Catalysed by imidazole glycerol-phosphate synthase subunit HisF: hisF (C7N77_14545); imidazole glycerol-phosphate synthase subunit HisH: hisH (C7N77_14520).
Step 6: D-erythro-1-(Imidazol-4-yl)glycerol 3-phosphate => 3-(Imidazol-4-yl)-2-oxopropyl phosphate. D-erythro-1-(Imidazol-4-yl)glycerol 3-phosphate <=> 3-(Imidazol-4-yl)-2-oxopropyl phosphate + H2O (R03457, EC 4.2.1.19). Catalysed by imidazoleglycerol-phosphate dehydratase / histidinol-phosphatase: C7N77_14515.
Step 7: 3-(Imidazol-4-yl)-2-oxopropyl phosphate => L-Histidinol phosphate. L-Histidinol phosphate + 2-Oxoglutarate <=> 3-(Imidazol-4-yl)-2-oxopropyl phosphate + L-Glutamate (R03243, EC 2.6.1.9). Catalysed by histidinol-phosphate aminotransferase: C7N77_14510.
Step 8: L-Histidinol phosphate => L-Histidinol. L-Histidinol phosphate + H2O <=> L-Histidinol + Orthophosphate (R03013, EC 3.1.3.15). Catalysed by imidazoleglycerol-phosphate dehydratase / histidinol-phosphatase: C7N77_14515.
Step 9: L-Histidinol => L-Histidinal. L-Histidinol + NAD+ <=> L-Histidinal + NADH + H+ (R03012, EC 1.1.1.23). Catalysed by histidinol dehydrogenase: hisD (C7N77_14505).
Step 10: L-Histidinal => L-Histidine. L-Histidinal + H2O + NAD+ <=> L-Histidine + NADH + H+ (R01163, EC 1.1.1.23). Catalysed by histidinol dehydrogenase: hisD.

Reaction sequence 5:
Step 1: Phosphoenolpyruvate + D-Erythrose 4-phosphate => 2-Dehydro-3-deoxy-D-arabino-heptonate 7-phosphate. Phosphoenolpyruvate + D-Erythrose 4-phosphate + H2O <=> 2-Dehydro-3-deoxy-D-arabino-heptonate 7-phosphate + Orthophosphate (R01826, EC 2.5.1.54). Catalysed by 3-deoxy-7-phosphoheptulonate synthase: C7N77_10510, C7N77_11865, C7N77_15985.
Step 2: 2-Dehydro-3-deoxy-D-arabino-heptonate 7-phosphate => 3-Dehydroquinate. 2-Dehydro-3-deoxy-D-arabino-heptonate 7-phosphate <=> 3-Dehydroquinate + Orthophosphate (R03083, EC 4.2.3.4). Catalysed by 3-dehydroquinate synthase: C7N77_19315.
Step 3: 3-Dehydroquinate => 3-Dehydroshikimate. 3-Dehydroquinate <=> 3-Dehydroshikimate + H2O (R03084, EC 4.2.1.10). Catalysed by 3-dehydroquinate dehydratase II: aroQ (C7N77_20040).
Step 4: 3-Dehydroshikimate => Shikimate. Shikimate + NADP+ <=> 3-Dehydroshikimate + NADPH + H+ (R02413, EC 1.1.1.25). Catalysed by shikimate dehydrogenase: C7N77_03235.
Step 5: Shikimate => Shikimate 3-phosphate. ATP + Shikimate <=> ADP + Shikimate 3-phosphate (R02412, EC 2.7.1.71). Catalysed by shikimate kinase: C7N77_19320.
Step 6: Shikimate 3-phosphate => 5-O-(1-Carboxyvinyl)-3-phosphoshikimate. Phosphoenolpyruvate + Shikimate 3-phosphate <=> Orthophosphate + 5-O-(1-Carboxyvinyl)-3-phosphoshikimate (R03460, EC 2.5.1.19). Catalysed by 3-phosphoshikimate 1-carboxyvinyltransferase: aroA (C7N77_15990).
Step 7: 5-O-(1-Carboxyvinyl)-3-phosphoshikimate => Chorismate. 5-O-(1-Carboxyvinyl)-3-phosphoshikimate <=> Chorismate + Orthophosphate (R01714, EC 4.2.3.5). Catalysed by chorismate synthase: C7N77_13770.

Reaction sequence 6:
Step 1: Chorismate => Anthranilate. Chorismate + Ammonia <=> Anthranilate + Pyruvate + H2O (R00985, EC 4.1.3.27). Catalysed by anthranilate synthase component I: C7N77_10865; anthranilate synthase component II: C7N77_10860. Alternatively: Chorismate + L-Glutamine <=> Anthranilate + Pyruvate + L-Glutamate (R00986, EC 4.1.3.27). Catalysed by anthranilate synthase component I: C7N77_10865; anthranilate synthase component II: C7N77_10860.
Step 2: Anthranilate => N-(5-Phospho-D-ribosyl)anthranilate. N-(5-Phospho-D-ribosyl)anthranilate + Diphosphate <=> Anthranilate + 5-Phospho-alpha-D-ribose 1-diphosphate (R01073, EC 2.4.2.18). Catalysed by anthranilate phosphoribosyltransferase: trpD (C7N77_10855).
Step 3: N-(5-Phospho-D-ribosyl)anthranilate <=> 1-(2-Carboxyphenylamino)-1-deoxy-D-ribulose 5-phosphate (R03509, EC 5.3.1.24). Catalysed by indole-3-glycerol phosphate synthase / phosphoribosylanthranilate isomerase: C7N77_10850.
Step 4: 1-(2-Carboxyphenylamino)-1-deoxy-D-ribulose 5-phosphate => Indoleglycerol phosphate. 1-(2-Carboxyphenylamino)-1-deoxy-D-ribulose 5-phosphate <=> Indoleglycerol phosphate + CO2 + H2O (R03508, EC 4.1.1.48). Catalysed by indole-3-glycerol phosphate synthase / phosphoribosylanthranilate isomerase: C7N77_10850.
Step 5: Indoleglycerol phosphate => L-Tryptophan. L-Serine + Indoleglycerol phosphate <=> L-Tryptophan + D-Glyceraldehyde 3-phosphate + H2O (R02722, EC 4.2.1.20). Catalysed by tryptophan synthase alpha chain: C7N77_10840; tryptophan synthase beta chain: trpB (C7N77_10845).

Reaction sequence 7:
Step 1: Glycerone phosphate <=> D-Glyceraldehyde 3-phosphate. D-Glyceraldehyde 3-phosphate <=> Glycerone phosphate (R01015, EC 5.3.1.1). Catalysed by triosephosphate isomerase (TIM): C7N77_13645, C7N77_19825.
Step 2: D-Glyceraldehyde 3-phosphate <=> 3-Phospho-D-glyceroyl phosphate. D-Glyceraldehyde 3-phosphate + Orthophosphate + NAD+ <=> 3-Phospho-D-glyceroyl phosphate + NADH + H+ (R01061, EC 1.2.1.12). Catalysed by glyceraldehyde 3-phosphate dehydrogenase (phosphorylating): gap (C7N77_00480), C7N77_20115.
Step 3: 3-Phospho-D-glyceroyl phosphate <=> 3-Phospho-D-glycerate. ATP + 3-Phospho-D-glycerate <=> ADP + 3-Phospho-D-glyceroyl phosphate (R01512, EC 2.7.2.3). Catalysed by phosphoglycerate kinase: pgk (C7N77_07340).
Step 4: 3-Phospho-D-glycerate <=> 2-Phospho-D-glycerate. 2-Phospho-D-glycerate <=> 3-Phospho-D-glycerate (R01518, EC 5.4.2.12). Catalysed by 2,3-bisphosphoglycerate-independent phosphoglycerate mutase: C7N77_03090.
Step 5: 2-Phospho-D-glycerate <=> Phosphoenolpyruvate. 2-Phospho-D-glycerate <=> Phosphoenolpyruvate + H2O (R00658, EC 4.2.1.11). Catalysed by enolase 1/2/3: C7N77_07490.
Step 6: Phosphoenolpyruvate => Pyruvate. ATP + Pyruvate <=> ADP + Phosphoenolpyruvate (R00200, EC 2.7.1.40). Catalysed by pyruvate kinase: C7N77_10360, pyk (C7N77_10970).

Reaction sequence 8:
Step 1: L-Glutamate => N-Acetyl-L-glutamate. Acetyl-CoA + L-Glutamate <=> CoA + N-Acetyl-L-glutamate (R00259, EC 2.3.1.1). Catalysed by amino-acid N-acetyltransferase: C7N77_16425.
Step 2: N-Acetyl-L-glutamate => N-Acetyl-L-glutamate 5-phosphate. ATP + N-Acetyl-L-glutamate <=> ADP + N-Acetyl-L-glutamate 5-phosphate (R02649, EC 2.7.2.8). Catalysed by acetylglutamate kinase: argB (C7N77_07165).
Step 3: N-Acetyl-L-glutamate 5-phosphate => N-Acetyl-L-glutamate 5-semialdehyde. N-Acetyl-L-glutamate 5-semialdehyde + Orthophosphate + NADP+ <=> N-Acetyl-L-glutamate 5-phosphate + NADPH + H+ (R03443, EC 1.2.1.38). Catalysed by N-acetyl-gamma-glutamyl-phosphate reductase: C7N77_07160.
Step 4: N-Acetyl-L-glutamate 5-semialdehyde => N-Acetylornithine. N-Acetylornithine + 2-Oxoglutarate <=> N-Acetyl-L-glutamate 5-semialdehyde + L-Glutamate (R02283, EC 2.6.1.11). Catalysed by acetylornithine/N-succinyldiaminopimelate aminotransferase: C7N77_19275.
Step 5: N-Acetylornithine => L-Ornithine. N-Acetylornithine + H2O <=> Acetate + L-Ornithine (R00669, EC 3.5.1.16). Catalysed by acetylornithine deacetylase: C7N77_07155.

Reaction sequence 9:
Step 1: D-Fructose 6-phosphate + D-Glyceraldehyde 3-phosphate <=> D-Erythrose 4-phosphate + D-Xylulose 5-phosphate (R01067, EC 2.2.1.1). Catalysed by transketolase: tkt (C7N77_19015).
Step 2: D-Erythrose 4-phosphate + D-Fructose 6-phosphate <=> Sedoheptulose 7-phosphate + D-Glyceraldehyde 3-phosphate. Sedoheptulose 7-phosphate + D-Glyceraldehyde 3-phosphate <=> D-Erythrose 4-phosphate + D-Fructose 6-phosphate (R08575, EC 2.2.1.2). Catalysed by transaldolase: tal (C7N77_19075).
Step 3: Sedoheptulose 7-phosphate + D-Glyceraldehyde 3-phosphate <=> D-Ribose 5-phosphate + D-Xylulose 5-phosphate (R01641, EC 2.2.1.1). Catalysed by transketolase: tkt.
Step 4: D-Xylulose 5-phosphate <=> D-Ribulose 5-phosphate. D-Ribulose 5-phosphate <=> D-Xylulose 5-phosphate (R01529, EC 5.1.3.1). Catalysed by ribulose-phosphate 3-epimerase: C7N77_19300.
Step 5: D-Ribulose 5-phosphate <=> D-Ribose 5-phosphate. D-Ribose 5-phosphate <=> D-Ribulose 5-phosphate (R01056, EC 5.3.1.6). Catalysed by ribose 5-phosphate isomerase A: C7N77_11885.

Reaction sequence 10:
Step 1: Oxaloacetate + Acetyl-CoA => Citrate. Citrate + CoA <=> Acetyl-CoA + H2O + Oxaloacetate (R00351, EC 2.3.3.1, 2.3.3.5). Catalysed by citrate synthase: gltA (C7N77_15745); 2-methylcitrate synthase: C7N77_12235.
Step 2: Citrate => Isocitrate. Citrate <=> cis-Aconitate + H2O (R01325, EC 4.2.1.3). Catalysed by aconitate hydratase 2 / 2-methylisocitrate dehydratase: acnB (C7N77_06460). Then: Isocitrate <=> cis-Aconitate + H2O (R01900, EC 4.2.1.3). Catalysed by aconitate hydratase 2 / 2-methylisocitrate dehydratase: acnB. Alternatively: Citrate <=> Isocitrate (R01324, EC 4.2.1.3). Catalysed by aconitate hydratase 2 / 2-methylisocitrate dehydratase: acnB.
Step 3: Isocitrate => 2-Oxoglutarate. Isocitrate + NADP+ <=> Oxalosuccinate + NADPH + H+ (R01899, EC 1.1.1.42). Catalysed by isocitrate dehydrogenase: C7N77_10480. Then: Oxalosuccinate <=> 2-Oxoglutarate + CO2 (R00268, EC 1.1.1.42). Catalysed by isocitrate dehydrogenase: C7N77_10480. Alternatively: Isocitrate + NADP+ <=> 2-Oxoglutarate + CO2 + NADPH + H+ (R00267, EC 1.1.1.42). Catalysed by isocitrate dehydrogenase: C7N77_10480. Alternatively: Isocitrate + NAD+ <=> 2-Oxoglutarate + CO2 + NADH + H+ (R00709, EC 1.1.1.41). Catalysed by isocitrate dehydrogenase (NAD+): C7N77_09130.

Reaction sequence 11:
Step 1: 3-Phospho-D-glycerate <=> 3-Phosphonooxypyruvate. 3-Phospho-D-glycerate + NAD+ <=> 3-Phosphonooxypyruvate + NADH + H+ (R01513, EC 1.1.1.95). Catalysed by D-3-phosphoglycerate dehydrogenase / 2-oxoglutarate reductase: C7N77_11875.
Step 2: 3-Phosphonooxypyruvate <=> O-Phospho-L-serine. O-Phospho-L-serine + 2-Oxoglutarate <=> 3-Phosphonooxypyruvate + L-Glutamate (R04173, EC 2.6.1.52). Catalysed by phosphoserine aminotransferase: C7N77_15995.
Step 3: O-Phospho-L-serine => L-Serine. O-Phospho-L-serine + H2O <=> L-Serine + Orthophosphate (R00582, EC 3.1.3.3). Catalysed by phosphoserine phosphatase: serB (C7N77_01470).

Reaction sequence 12:
Step 1: Chorismate <=> Prephenate (R01715, EC 5.4.99.5). Catalysed by chorismate mutase / prephenate dehydratase: pheA (C7N77_08800); chorismate mutase / prephenate dehydrogenase: tyrA (C7N77_17580).
Step 2: Prephenate => Phenylpyruvate. Prephenate <=> Phenylpyruvate + H2O + CO2 (R01373, EC 4.2.1.51). Catalysed by chorismate mutase / prephenate dehydratase: pheA.
Step 3: Phenylpyruvate => L-Phenylalanine. L-Phenylalanine + 2-Oxoglutarate <=> Phenylpyruvate + L-Glutamate (R00694, EC 2.6.1.1, 2.6.1.57, 2.6.1.9). Catalysed by aspartate aminotransferase: C7N77_11520; histidinol-phosphate aminotransferase: C7N77_14510; aromatic-amino-acid transaminase: C7N77_00770.

Reaction sequence 13:
Step 1: Chorismate => Prephenate. Reaction R01715 (pheA, tyrA), as in step 1 of reaction sequence 12.
Step 2: Prephenate => 3-(4-Hydroxyphenyl)pyruvate. Prephenate + NAD+ <=> 3-(4-Hydroxyphenyl)pyruvate + CO2 + NADH + H+ (R01728, EC 1.3.1.12). Catalysed by chorismate mutase / prephenate dehydrogenase: tyrA.
Step 3: 3-(4-Hydroxyphenyl)pyruvate => L-Tyrosine. L-Tyrosine + 2-Oxoglutarate <=> 3-(4-Hydroxyphenyl)pyruvate + L-Glutamate (R00734, EC 2.6.1.1, 2.6.1.57, 2.6.1.9). Catalysed by aspartate aminotransferase: C7N77_11520; histidinol-phosphate aminotransferase: C7N77_14510; aromatic-amino-acid transaminase: C7N77_00770.

Reaction sequence 14:
Step 1: L-Glutamate => L-Glutamyl 5-phosphate. ATP + L-Glutamate <=> ADP + L-Glutamyl 5-phosphate (R00239, EC 2.7.2.11). Catalysed by glutamate 5-kinase: C7N77_20305.
Step 2: L-Glutamyl 5-phosphate => L-Glutamate 5-semialdehyde. L-Glutamate 5-semialdehyde + Orthophosphate + NADP+ <=> L-Glutamyl 5-phosphate + NADPH + H+ (R03313, EC 1.2.1.41). Catalysed by glutamate-5-semialdehyde dehydrogenase: C7N77_20300.
Step 3: L-Glutamate 5-semialdehyde => (S)-1-Pyrroline-5-carboxylate. L-Glutamate 5-semialdehyde <=> (S)-1-Pyrroline-5-carboxylate + H2O (R03314). Non-enzymatic.
Step 4: (S)-1-Pyrroline-5-carboxylate => L-Proline. L-Proline + NADP+ <=> (S)-1-Pyrroline-5-carboxylate + NADPH + H+ (R01251, EC 1.5.1.2). Catalysed by pyrroline-5-carboxylate reductase: C7N77_01365.

Reaction sequence 15:
Step 1: Carbamoyl phosphate + L-Ornithine => L-Citrulline. Carbamoyl phosphate + L-Ornithine <=> Orthophosphate + L-Citrulline (R01398, EC 2.1.3.3). Catalysed by ornithine carbamoyltransferase: argF (C7N77_05305), C7N77_07170.
Step 2: L-Citrulline + L-Aspartate => N-(L-Arginino)succinate. ATP + L-Citrulline + L-Aspartate <=> AMP + Diphosphate + N-(L-Arginino)succinate (R01954, EC 6.3.4.5). Catalysed by argininosuccinate synthase: C7N77_07175.
Step 3: N-(L-Arginino)succinate => L-Arginine + Fumarate. N-(L-Arginino)succinate <=> Fumarate + L-Arginine (R01086, EC 4.3.2.1). Catalysed by argininosuccinate lyase: C7N77_07180.

Reaction sequence 16:
Step 1: L-Serine => O-Acetyl-L-serine. L-Serine + Acetyl-CoA <=> O-Acetyl-L-serine + CoA (R00586, EC 2.3.1.30). Catalysed by serine O-acetyltransferase: C7N77_03605.
Step 2: O-Acetyl-L-serine + Hydrogen sulfide => L-Cysteine. O-Acetyl-L-serine + Hydrogen sulfide <=> L-Cysteine + Acetate (R00897, EC 2.5.1.47). Catalysed by cysteine synthase: cysK (C7N77_10135).

Reaction sequence 17 (genes listed for only part of it):
Step 1: Pyruvate => (R)-2-Methylmalate. Reaction R07399. No gene is listed for this step.
Step 2: (R)-2-Methylmalate => 2-Methylmaleate. (R)-2-Methylmalate <=> 2-Methylmaleate + H2O (R03896, EC 4.2.1.35). Catalysed by 3-isopropylmalate/(R)-2-methylmalate dehydratase large subunit: leuC (C7N77_07955); 3-isopropylmalate/(R)-2-methylmalate dehydratase small subunit: leuD (C7N77_07950).
Step 3: 2-Methylmaleate => D-erythro-3-Methylmalate. 2-Methylmaleate + H2O <=> D-erythro-3-Methylmalate (R03898, EC 4.2.1.35). Catalysed by 3-isopropylmalate/(R)-2-methylmalate dehydratase large subunit: leuC; 3-isopropylmalate/(R)-2-methylmalate dehydratase small subunit: leuD.
Step 4: D-erythro-3-Methylmalate => 2-Oxobutanoate. 2-Oxobutanoate + CO2 + NADH + H+ <=> D-erythro-3-Methylmalate + NAD+ (R00994, EC 1.1.1.85). Catalysed by 3-isopropylmalate dehydrogenase: leuB (C7N77_07960).

Reaction sequence 18 (genes listed for only part of it):
Step 1: L-Methionine => S-Adenosyl-L-methionine. Orthophosphate + Diphosphate + S-Adenosyl-L-methionine <=> ATP + L-Methionine + H2O (R00177, EC 2.5.1.6). Catalysed by S-adenosylmethionine synthetase: C7N77_19020.
Step 2: S-Adenosyl-L-methionine => S-Adenosyl-L-homocysteine. Reaction R10404. No gene is listed for this step.
Step 3: S-Adenosyl-L-homocysteine => S-Ribosyl-L-homocysteine. S-Adenosyl-L-homocysteine + H2O <=> S-Ribosyl-L-homocysteine + Adenine (R00194, EC 3.2.2.9). Catalysed by adenosylhomocysteine nucleosidase: C7N77_17110.
Step 4: S-Ribosyl-L-homocysteine => L-Homocysteine. S-Ribosyl-L-homocysteine <=> (S)-4,5-Dihydroxypentane-2,3-dione + L-Homocysteine (R01291, EC 4.4.1.21). Catalysed by S-ribosylhomocysteine lyase: C7N77_01035.
Step 5: L-Homocysteine => L-Cystathionine. Reaction R10305. No gene is listed for this step.
Step 6: L-Cystathionine => L-Cysteine. Reaction R01001. No gene is listed for this step.

Reaction sequence 19 (genes listed for only part of it):
Step 1: D-Ribulose 5-phosphate + Formaldehyde <=> D-arabino-Hex-3-ulose 6-phosphate. Reaction R05338. No gene is listed for this step.
Step 2: D-arabino-Hex-3-ulose 6-phosphate <=> D-Fructose 6-phosphate. Reaction R05339. No gene is listed for this step.
Step 3: D-Fructose 6-phosphate <=> D-Fructose 1,6-bisphosphate. ATP + D-Fructose 6-phosphate <=> ADP + D-Fructose 1,6-bisphosphate (R00756, EC 2.7.1.11). Catalysed by 6-phosphofructokinase 1: pfkA (C7N77_13640).
Step 4: D-Fructose 1,6-bisphosphate <=> D-Glyceraldehyde 3-phosphate. D-Fructose 1,6-bisphosphate <=> Glycerone phosphate + D-Glyceraldehyde 3-phosphate (R01068, EC 4.1.2.13). Catalysed by fructose-bisphosphate aldolase, class II: C7N77_07345.

Further reactions:
N-Acetyl-L-citrulline => L-Citrulline. N-Acetyl-L-citrulline + H2O <=> Acetate + L-Citrulline (R09107, EC 3.5.1.16). Catalysed by acetylornithine deacetylase: C7N77_07155.
L-Threonine => 2-Oxobutanoate. L-Threonine <=> 2-Oxobutanoate + Ammonia (R00996, EC 4.3.1.19). Catalysed by threonine dehydratase: ilvA (C7N77_04945).
O-Phospho-L-homoserine => L-Threonine. O-Phospho-L-homoserine + H2O <=> L-Threonine + Orthophosphate (R01466, EC 4.2.3.1). Catalysed by threonine synthase: C7N77_07270.
Prephenate => L-Arogenate. Oxaloacetate + L-Arogenate <=> L-Aspartate + Prephenate (R01731, EC 2.6.1.57). Catalysed by aromatic-amino-acid transaminase: C7N77_00770.
L-Arogenate => L-Phenylalanine. L-Arogenate <=> L-Phenylalanine + H2O + CO2 (R00691, EC 4.2.1.51). Catalysed by chorismate mutase / prephenate dehydratase: pheA.
D-Ribose 5-phosphate => 5-Phospho-alpha-D-ribose 1-diphosphate. ATP + D-Ribose 5-phosphate <=> AMP + 5-Phospho-alpha-D-ribose 1-diphosphate (R01049, EC 2.7.6.1). Catalysed by ribose-phosphate pyrophosphokinase: C7N77_19150.
3-Methyl-2-oxobutanoic acid => alpha-Isopropylmalate. alpha-Isopropylmalate + CoA <=> Acetyl-CoA + 3-Methyl-2-oxobutanoic acid + H2O (R01213, EC 2.3.3.13). Catalysed by 2-isopropylmalate synthase: C7N77_07965, leuA (C7N77_11915).
alpha-Isopropylmalate => (2R,3S)-3-Isopropylmalate. (2R,3S)-3-Isopropylmalate <=> alpha-Isopropylmalate (R10170, EC 4.2.1.33). Catalysed by 3-isopropylmalate/(R)-2-methylmalate dehydratase large subunit: leuC; 3-isopropylmalate/(R)-2-methylmalate dehydratase small subunit: leuD.
(2R,3S)-3-Isopropylmalate => 4-Methyl-2-oxopentanoate. (2R,3S)-3-Isopropylmalate + NAD+ <=> 4-Methyl-2-oxopentanoate + CO2 + NADH + H+ (R10052, EC 1.1.1.85). Catalysed by 3-isopropylmalate dehydrogenase: leuB.
L-Aspartate <=> Oxaloacetate. L-Aspartate + 2-Oxoglutarate <=> Oxaloacetate + L-Glutamate (R00355, EC 2.6.1.1). Catalysed by aspartate aminotransferase: C7N77_11520.
L-Aspartate => L-Asparagine. ATP + L-Aspartate + Ammonia <=> AMP + Diphosphate + L-Asparagine (R00483, EC 6.3.1.1). Catalysed by aspartate--ammonia ligase: C7N77_05425.
L-Aspartate => L-Asparagine. ATP + L-Aspartate + L-Glutamine + H2O <=> AMP + Diphosphate + L-Asparagine + L-Glutamate (R00578, EC 6.3.5.4). Catalysed by asparagine synthase (glutamine-hydrolysing): asnB (C7N77_12365).
L-Glutamate => L-Glutamine. ATP + L-Glutamate + Ammonia <=> ADP + Orthophosphate + L-Glutamine (R00253, EC 6.3.1.2). Catalysed by glutamine synthetase: glnA (C7N77_03185), C7N77_05050.
L-Glutamine => L-Glutamate. 2 L-Glutamate + NADP+ <=> L-Glutamine + 2-Oxoglutarate + NADPH + H+ (R00114, EC 1.4.1.13). Catalysed by glutamate synthase (NADPH) small chain: C7N77_11980.
Glycine <=> L-Serine. 5,10-Methylenetetrahydrofolate + Glycine + H2O <=> Tetrahydrofolate + L-Serine (R00945, EC 2.1.2.1). Catalysed by glycine hydroxymethyltransferase: glyA (C7N77_19985).
L-Serine => Pyruvate. L-Serine <=> Pyruvate + Ammonia (R00220, EC 4.3.1.17, 4.3.1.19). Catalysed by L-serine dehydratase: C7N77_14745, C7N77_14755; threonine dehydratase: ilvA.
2-Oxoglutarate <=> L-Glutamate. L-Alanine + 2-Oxoglutarate <=> Pyruvate + L-Glutamate (R00258, EC 2.6.1.2). Catalysed by alanine-synthesizing transaminase: C7N77_17020.
(S)-1-Pyrroline-5-carboxylate => L-Proline. L-Proline + NAD+ <=> (S)-1-Pyrroline-5-carboxylate + NADH + H+ (R01248, EC 1.5.1.2). Catalysed by pyrroline-5-carboxylate reductase: C7N77_01365.
O-Phospho-L-serine => L-Cysteine. O-Phospho-L-serine + Hydrogen sulfide <=> L-Cysteine + Orthophosphate (R07274, EC 2.5.1.47). Catalysed by cysteine synthase: cysK.
L-Phenylalanine => L-Tyrosine. Tetrahydrobiopterin + L-Phenylalanine + Oxygen <=> Dihydrobiopterin + L-Tyrosine + H2O (R01795, EC 1.14.16.1). Catalysed by phenylalanine-4-hydroxylase: C7N77_15465.
O-Acetyl-L-serine => S-Sulfo-L-cysteine. O-Acetyl-L-serine + Thiosulfate <=> S-Sulfo-L-cysteine + Acetate (R03132, EC 2.5.1.144). Catalysed by S-sulfo-L-cysteine synthase (O-acetyl-L-serine-dependent): C7N77_18325.
L-Histidinol => L-Histidine. L-Histidinol + 2 NAD+ + H2O <=> L-Histidine + 2 NADH + 2 H+ (R01158, EC 1.1.1.23). Catalysed by histidinol dehydrogenase: hisD.
L-Leucine <=> 4-Methyl-2-oxopentanoate. L-Leucine + 2-Oxoglutarate <=> 4-Methyl-2-oxopentanoate + L-Glutamate (R01090, EC 2.6.1.42). Catalysed by branched-chain amino acid aminotransferase: C7N77_04935.

Name of this pathway: Biosynthesis of amino acids - Aeromonas rivipollensis
KEGG pathway arv01230
Class: Pathway map

Modules complete in this genome:
Valine/isoleucine biosynthesis, pyruvate => valine / 2-oxobutanoate => isoleucine (M00019)
Serine biosynthesis, glycerate-3P => serine (M00020)
Cysteine biosynthesis, serine => cysteine (M00021)
Shikimate pathway, phosphoenolpyruvate + erythrose-4P => chorismate (M00022)
Tryptophan biosynthesis, chorismate => tryptophan (M00023)
Phenylalanine biosynthesis, chorismate => phenylpyruvate => phenylalanine (M00024)
Tyrosine biosynthesis, chorismate => HPP => tyrosine (M00025)
Histidine biosynthesis, PRPP => histidine (M00026)
Ornithine biosynthesis, glutamate => ornithine (M00028)
Citrate cycle, first carbon oxidation, oxaloacetate => 2-oxoglutarate (M00010)
Glycolysis, core module involving three-carbon compounds (M00002)
PRPP biosynthesis, ribose-5P => PRPP (M00005)
Pentose phosphate pathway, non-oxidative phase, fructose-6P => ribose-5P (M00007)
Proline biosynthesis, glutamate => proline (M00015)
Lysine biosynthesis, succinyl-DAP pathway, aspartate => lysine (M00016)
Methionine biosynthesis, aspartate => homoserine => methionine (M00017)
Threonine biosynthesis, aspartate => homoserine => threonine (M00018)
Isoleucine biosynthesis, threonine => 2-oxobutanoate => isoleucine (M00570)
Leucine biosynthesis, 2-oxoisovalerate => 2-oxoisocaproate (M00432)
Arginine biosynthesis, ornithine => arginine (M00844)
